Pathway: Biosynthesis of amino acids - Brachyspira pilosicoli 95/1000
KEGG pathway bpo01230
Organism: Brachyspira pilosicoli 95/1000 (Prokaryotes > Bacteria > Spirochaetota > Brachyspira)
Projected from a reference pathway through KEGG orthologs, so not all of it need apply to this organism.
Class: Pathway map

## Glycolysis, core module involving three-carbon compounds (module M00002, complete in this genome)
(1) Glycerone phosphate <=> D-Glyceraldehyde 3-phosphate. D-Glyceraldehyde 3-phosphate <=> Glycerone phosphate (R01015, EC 5.3.1.1). Catalysed by triosephosphate isomerase (TIM): tpiA (BP951000_0658).
(2) D-Glyceraldehyde 3-phosphate <=> 3-Phospho-D-glyceroyl phosphate. D-Glyceraldehyde 3-phosphate + Orthophosphate + NAD+ <=> 3-Phospho-D-glyceroyl phosphate + NADH + H+ (R01061, EC 1.2.1.12). Catalysed by glyceraldehyde 3-phosphate dehydrogenase (phosphorylating): BP951000_0406.
(3) 3-Phospho-D-glyceroyl phosphate <=> 3-Phospho-D-glycerate. ATP + 3-Phospho-D-glycerate <=> ADP + 3-Phospho-D-glyceroyl phosphate (R01512, EC 2.7.2.3). Catalysed by phosphoglycerate kinase: pgk (BP951000_0407).
(4) 3-Phospho-D-glycerate <=> 2-Phospho-D-glycerate. 2-Phospho-D-glycerate <=> 3-Phospho-D-glycerate (R01518, EC 5.4.2.11). Catalysed by 2,3-bisphosphoglycerate-dependent phosphoglycerate mutase: BP951000_0984.
(5) 2-Phospho-D-glycerate <=> Phosphoenolpyruvate. 2-Phospho-D-glycerate <=> Phosphoenolpyruvate + H2O (R00658, EC 4.2.1.11). Catalysed by enolase 1/2/3: eno (BP951000_1674).
(6) Phosphoenolpyruvate => Pyruvate. ATP + Pyruvate <=> ADP + Phosphoenolpyruvate (R00200, EC 2.7.1.40). Catalysed by pyruvate kinase: pyk (BP951000_0535).

## Threonine biosynthesis, aspartate => homoserine => threonine (module M00018, complete in this genome)
(1) L-Aspartate => 4-Phospho-L-aspartate. ATP + L-Aspartate <=> ADP + 4-Phospho-L-aspartate (R00480, EC 2.7.2.4). Catalysed by aspartate kinase: BP951000_0941.
(2) 4-Phospho-L-aspartate => L-Aspartate 4-semialdehyde. L-Aspartate 4-semialdehyde + Orthophosphate + NADP+ <=> 4-Phospho-L-aspartate + NADPH + H+ (R02291, EC 1.2.1.11). Catalysed by aspartate-semialdehyde dehydrogenase: asd (BP951000_1169).
(3) L-Aspartate 4-semialdehyde => L-Homoserine. L-Homoserine + NAD+ <=> L-Aspartate 4-semialdehyde + NADH + H+ (R01773, EC 1.1.1.3). Catalysed by homoserine dehydrogenase: BP951000_0061. Alternatively: L-Homoserine + NADP+ <=> L-Aspartate 4-semialdehyde + NADPH + H+ (R01775, EC 1.1.1.3). Catalysed by homoserine dehydrogenase: BP951000_0061.
(4) L-Homoserine => O-Phospho-L-homoserine. ATP + L-Homoserine <=> ADP + O-Phospho-L-homoserine (R01771, EC 2.7.1.39). Catalysed by homoserine kinase: thrB (BP951000_0256).
(5) O-Phospho-L-homoserine => L-Threonine. O-Phospho-L-homoserine + H2O <=> L-Threonine + Orthophosphate (R01466, EC 4.2.3.1). Catalysed by threonine synthase: thrC (BP951000_0257).

## Ornithine biosynthesis, glutamate => ornithine (module M00028, complete in this genome)
(1) L-Glutamate => N-Acetyl-L-glutamate. Acetyl-CoA + L-Glutamate <=> CoA + N-Acetyl-L-glutamate (R00259, EC 2.3.1.1). Catalysed by glutamate N-acetyltransferase / amino-acid N-acetyltransferase: argJ (BP951000_0295), argJ (BP951000_1081).
(2) N-Acetyl-L-glutamate => N-Acetyl-L-glutamate 5-phosphate. ATP + N-Acetyl-L-glutamate <=> ADP + N-Acetyl-L-glutamate 5-phosphate (R02649, EC 2.7.2.8). Catalysed by acetylglutamate kinase: argB (BP951000_0296).
(3) N-Acetyl-L-glutamate 5-phosphate => N-Acetyl-L-glutamate 5-semialdehyde. N-Acetyl-L-glutamate 5-semialdehyde + Orthophosphate + NADP+ <=> N-Acetyl-L-glutamate 5-phosphate + NADPH + H+ (R03443, EC 1.2.1.38). Catalysed by N-acetyl-gamma-glutamyl-phosphate reductase: argC (BP951000_0294).
(4) N-Acetyl-L-glutamate 5-semialdehyde => N-Acetylornithine. N-Acetylornithine + 2-Oxoglutarate <=> N-Acetyl-L-glutamate 5-semialdehyde + L-Glutamate (R02283, EC 2.6.1.11). Catalysed by acetylornithine/N-succinyldiaminopimelate aminotransferase: argD (BP951000_0297).
(5) N-Acetylornithine => L-Ornithine. N-Acetylornithine + L-Glutamate <=> L-Ornithine + N-Acetyl-L-glutamate (R02282, EC 2.3.1.35). Catalysed by glutamate N-acetyltransferase / amino-acid N-acetyltransferase: argJ.

## Pentose phosphate pathway, non-oxidative phase, fructose-6P => ribose-5P (module M00007, complete in this genome)
(1) D-Fructose 6-phosphate + D-Glyceraldehyde 3-phosphate <=> D-Erythrose 4-phosphate + D-Xylulose 5-phosphate (R01067, EC 2.2.1.1). Catalysed by transketolase: BP951000_1086, BP951000_1087.
(2) D-Erythrose 4-phosphate + D-Fructose 6-phosphate <=> Sedoheptulose 7-phosphate + D-Glyceraldehyde 3-phosphate. Sedoheptulose 7-phosphate + D-Glyceraldehyde 3-phosphate <=> D-Erythrose 4-phosphate + D-Fructose 6-phosphate (R08575, EC 2.2.1.2). Catalysed by transaldolase: BP951000_1095.
(3) Sedoheptulose 7-phosphate + D-Glyceraldehyde 3-phosphate <=> D-Ribose 5-phosphate + D-Xylulose 5-phosphate (R01641, EC 2.2.1.1). Catalysed by transketolase: BP951000_1086, BP951000_1087.
(4) D-Xylulose 5-phosphate <=> D-Ribulose 5-phosphate. D-Ribulose 5-phosphate <=> D-Xylulose 5-phosphate (R01529, EC 5.1.3.1). Catalysed by ribulose-phosphate 3-epimerase: rpe (BP951000_0311).
(5) D-Ribulose 5-phosphate <=> D-Ribose 5-phosphate. D-Ribose 5-phosphate <=> D-Ribulose 5-phosphate (R01056, EC 5.3.1.6). Catalysed by ribose 5-phosphate isomerase B: rplB (BP951000_0180).

## Citrate cycle, first carbon oxidation, oxaloacetate => 2-oxoglutarate (module M00010, complete in this genome)
(1) Oxaloacetate + Acetyl-CoA => Citrate. Citrate + CoA <=> Acetyl-CoA + H2O + Oxaloacetate (R00351, EC 2.3.3.1, 2.3.3.5). Catalysed by citrate synthase: gltA (BP951000_0368).
(2) Citrate => Isocitrate. Citrate <=> cis-Aconitate + H2O (R01325, EC 4.2.1.3). Catalysed by aconitate hydratase: BP951000_0370. Then: Isocitrate <=> cis-Aconitate + H2O (R01900, EC 4.2.1.3). Catalysed by aconitate hydratase: BP951000_0370. Alternatively: Citrate <=> Isocitrate (R01324, EC 4.2.1.3). Catalysed by aconitate hydratase: BP951000_0370.
(3) Isocitrate => 2-Oxoglutarate. Isocitrate + NADP+ <=> Oxalosuccinate + NADPH + H+ (R01899, EC 1.1.1.42). Catalysed by isocitrate dehydrogenase: idh (BP951000_0369). Then: Oxalosuccinate <=> 2-Oxoglutarate + CO2 (R00268, EC 1.1.1.42). Catalysed by isocitrate dehydrogenase: idh. Alternatively: Isocitrate + NADP+ <=> 2-Oxoglutarate + CO2 + NADPH + H+ (R00267, EC 1.1.1.42). Catalysed by isocitrate dehydrogenase: idh.

## Proline biosynthesis, glutamate => proline (module M00015, complete in this genome)
(1) L-Glutamate => L-Glutamyl 5-phosphate. ATP + L-Glutamate <=> ADP + L-Glutamyl 5-phosphate (R00239, EC 2.7.2.11). Catalysed by glutamate 5-kinase: proB (BP951000_1900).
(2) L-Glutamyl 5-phosphate => L-Glutamate 5-semialdehyde. L-Glutamate 5-semialdehyde + Orthophosphate + NADP+ <=> L-Glutamyl 5-phosphate + NADPH + H+ (R03313, EC 1.2.1.41). Catalysed by glutamate-5-semialdehyde dehydrogenase: proA (BP951000_0082).
(3) L-Glutamate 5-semialdehyde => (S)-1-Pyrroline-5-carboxylate. L-Glutamate 5-semialdehyde <=> (S)-1-Pyrroline-5-carboxylate + H2O (R03314). Non-enzymatic.
(4) (S)-1-Pyrroline-5-carboxylate => L-Proline. L-Proline + NADP+ <=> (S)-1-Pyrroline-5-carboxylate + NADPH + H+ (R01251, EC 1.5.1.2). Catalysed by pyrroline-5-carboxylate reductase: proC (BP951000_0093).

## Cysteine biosynthesis, serine => cysteine (module M00021, complete in this genome)
(1) L-Serine => O-Acetyl-L-serine. L-Serine + Acetyl-CoA <=> O-Acetyl-L-serine + CoA (R00586, EC 2.3.1.30). Catalysed by serine O-acetyltransferase: BP951000_0245.
(2) O-Acetyl-L-serine + Hydrogen sulfide => L-Cysteine. O-Acetyl-L-serine + Hydrogen sulfide <=> L-Cysteine + Acetate (R00897, EC 2.5.1.47). Catalysed by cysteine synthase: cysK (BP951000_0246).

## Lysine biosynthesis, acetyl-DAP pathway, aspartate => lysine (module M00525, partly present)
(1) L-Aspartate => 4-Phospho-L-aspartate. Reaction R00480 (BP951000_0941), as in step 1 of module M00018.
(2) 4-Phospho-L-aspartate => L-Aspartate 4-semialdehyde. Reaction R02291 (asd), as in step 2 of module M00018.
(3) L-Aspartate 4-semialdehyde => (2S,4S)-4-Hydroxy-2,3,4,5-tetrahydrodipicolinate. L-Aspartate 4-semialdehyde + Pyruvate <=> (2S,4S)-4-Hydroxy-2,3,4,5-tetrahydrodipicolinate + H2O (R10147, EC 4.3.3.7). Catalysed by 4-hydroxy-tetrahydrodipicolinate synthase: dapA (BP951000_0057).
(4) (2S,4S)-4-Hydroxy-2,3,4,5-tetrahydrodipicolinate => 2,3,4,5-Tetrahydrodipicolinate. 2,3,4,5-Tetrahydrodipicolinate + NAD+ + H2O <=> (2S,4S)-4-Hydroxy-2,3,4,5-tetrahydrodipicolinate + NADH + H+ (R04198, EC 1.17.1.8). Catalysed by 4-hydroxy-tetrahydrodipicolinate reductase: dapB (BP951000_0056). Alternatively: 2,3,4,5-Tetrahydrodipicolinate + NADP+ + H2O <=> (2S,4S)-4-Hydroxy-2,3,4,5-tetrahydrodipicolinate + NADPH + H+ (R04199, EC 1.17.1.8). Catalysed by 4-hydroxy-tetrahydrodipicolinate reductase: dapB.
(5) 2,3,4,5-Tetrahydrodipicolinate => N-Acetyl-L-2-amino-6-oxopimelate. 2,3,4,5-Tetrahydrodipicolinate + Acetyl-CoA + H2O <=> N-Acetyl-L-2-amino-6-oxopimelate + CoA (R04364, EC 2.3.1.89). Catalysed by tetrahydrodipicolinate N-acetyltransferase: ykuQ (BP951000_0867).
(6) N-Acetyl-L-2-amino-6-oxopimelate => N6-Acetyl-LL-2,6-diaminoheptanedioate. N6-Acetyl-LL-2,6-diaminoheptanedioate + 2-Oxoglutarate <=> N-Acetyl-L-2-amino-6-oxopimelate + L-Glutamate (R04467, EC 2.6.1.-). Catalysed by aminotransferase: patA (BP951000_0967).
(7) N6-Acetyl-LL-2,6-diaminoheptanedioate => LL-2,6-Diaminoheptanedioate. Reaction R02733. No gene is listed for this step.
(8) LL-2,6-Diaminoheptanedioate <=> meso-2,6-Diaminoheptanedioate (R02735, EC 5.1.1.7). Catalysed by diaminopimelate epimerase: dapF (BP951000_0221).
(9) meso-2,6-Diaminoheptanedioate => L-Lysine. meso-2,6-Diaminoheptanedioate <=> L-Lysine + CO2 (R00451, EC 4.1.1.20). Catalysed by diaminopimelate decarboxylase: lysA (BP951000_0148).

## Valine/isoleucine biosynthesis, pyruvate => valine / 2-oxobutanoate => isoleucine (module M00019, partly present)
(1) Pyruvate => (S)-2-Acetolactate. (S)-2-Acetolactate + CO2 <=> 2 Pyruvate (R00226, EC 2.2.1.6). Catalysed by acetolactate synthase I/II/III large subunit: BP951000_0190; acetolactate synthase I/III small subunit: BP951000_0189.
(2) (S)-2-Acetolactate <=> 3-Hydroxy-3-methyl-2-oxobutanoic acid (R05071, EC 1.1.1.86). Catalysed by ketol-acid reductoisomerase: ilvC (BP951000_0188).
(3) 3-Hydroxy-3-methyl-2-oxobutanoic acid => (R)-2,3-Dihydroxy-3-methylbutanoate. (R)-2,3-Dihydroxy-3-methylbutanoate + NADP+ <=> 3-Hydroxy-3-methyl-2-oxobutanoic acid + NADPH + H+ (R04440, EC 1.1.1.86). Catalysed by ketol-acid reductoisomerase: ilvC.
  Alternative to steps 2-3: (S)-2-Acetolactate => (R)-2,3-Dihydroxy-3-methylbutanoate. (R)-2,3-Dihydroxy-3-methylbutanoate + NADP+ <=> (S)-2-Acetolactate + NADPH + H+ (R04439, EC 1.1.1.86). Catalysed by ketol-acid reductoisomerase: ilvC.
(4) (R)-2,3-Dihydroxy-3-methylbutanoate => 3-Methyl-2-oxobutanoic acid. (R)-2,3-Dihydroxy-3-methylbutanoate <=> 3-Methyl-2-oxobutanoic acid + H2O (R04441, EC 4.2.1.9). Catalysed by dihydroxy-acid dehydratase: livD (BP951000_0506).
(5) 3-Methyl-2-oxobutanoic acid <=> L-Valine. Reaction R01214. No gene is listed for this step.
(6) New starting compound: 2-Oxobutanoate => (S)-2-Aceto-2-hydroxybutanoate. Pyruvate + 2-Oxobutanoate <=> (S)-2-Aceto-2-hydroxybutanoate + CO2 (R08648, EC 2.2.1.6). Catalysed by acetolactate synthase I/II/III large subunit: BP951000_0190; acetolactate synthase I/III small subunit: BP951000_0189.
(7) (S)-2-Aceto-2-hydroxybutanoate <=> (R)-3-Hydroxy-3-methyl-2-oxopentanoate (R05069, EC 1.1.1.86). Catalysed by ketol-acid reductoisomerase: ilvC.
(8) (R)-3-Hydroxy-3-methyl-2-oxopentanoate => (R)-2,3-Dihydroxy-3-methylpentanoate. (R)-2,3-Dihydroxy-3-methylpentanoate + NADP+ <=> (R)-3-Hydroxy-3-methyl-2-oxopentanoate + NADPH + H+ (R05068, EC 1.1.1.86). Catalysed by ketol-acid reductoisomerase: ilvC.
(9) (R)-2,3-Dihydroxy-3-methylpentanoate => (S)-3-Methyl-2-oxopentanoic acid. (R)-2,3-Dihydroxy-3-methylpentanoate <=> (S)-3-Methyl-2-oxopentanoic acid + H2O (R05070, EC 4.2.1.9). Catalysed by dihydroxy-acid dehydratase: livD.
(10) (S)-3-Methyl-2-oxopentanoic acid <=> L-Isoleucine. Reaction R02199. No gene is listed for this step.

## Methionine biosynthesis, aspartate => homoserine => methionine (module M00017, partly present)
(1) L-Aspartate => 4-Phospho-L-aspartate. Reaction R00480 (BP951000_0941), as in step 1 of module M00018.
(2) 4-Phospho-L-aspartate => L-Aspartate 4-semialdehyde. Reaction R02291 (asd), as in step 2 of module M00018.
(3) L-Aspartate 4-semialdehyde => L-Homoserine. Reaction R01773 (BP951000_0061), as in step 3 of module M00018. Alternatively: Reaction R01775 (BP951000_0061), as in step 3 of module M00018.
(4) L-Homoserine => O-Succinyl-L-homoserine. Succinyl-CoA + L-Homoserine <=> CoA + O-Succinyl-L-homoserine (R01777, EC 2.3.1.46). Catalysed by homoserine O-acetyltransferase/O-succinyltransferase: metX (BP951000_1735).
(5) O-Succinyl-L-homoserine => L-Cystathionine. Reaction R03260. No gene is listed for this step.
(6) From the product of step 3: L-Homoserine => O-Phospho-L-homoserine. Reaction R01771 (thrB), as in step 4 of module M00018.
(7) O-Phospho-L-homoserine => L-Cystathionine. Reaction R13363. No gene is listed for this step.
(8) L-Cystathionine => L-Homocysteine. L-Cystathionine + H2O <=> L-Homocysteine + Ammonia + Pyruvate (R01286, EC 4.4.1.13). Catalysed by cysteine-S-conjugate beta-lyase: BP951000_0440.
(9) L-Homocysteine => L-Methionine. 5-Methyltetrahydrofolate + L-Homocysteine <=> Tetrahydrofolate + L-Methionine (R00946, EC 2.1.1.13). Catalysed by 5-methyltetrahydrofolate--homocysteine methyltransferase: metH (BP951000_0379), metH (BP951000_0380).

## Shikimate pathway, phosphoenolpyruvate + erythrose-4P => chorismate (module M00022, partly present)
(1) Phosphoenolpyruvate + D-Erythrose 4-phosphate => 2-Dehydro-3-deoxy-D-arabino-heptonate 7-phosphate. Phosphoenolpyruvate + D-Erythrose 4-phosphate + H2O <=> 2-Dehydro-3-deoxy-D-arabino-heptonate 7-phosphate + Orthophosphate (R01826, EC 2.5.1.54). Catalysed by 3-deoxy-7-phosphoheptulonate synthase: aroF (BP951000_0824), aroF (BP951000_1567).
(2) 2-Dehydro-3-deoxy-D-arabino-heptonate 7-phosphate => 3-Dehydroquinate. 2-Dehydro-3-deoxy-D-arabino-heptonate 7-phosphate <=> 3-Dehydroquinate + Orthophosphate (R03083, EC 4.2.3.4). Catalysed by 3-dehydroquinate synthase: aroB (BP951000_1616).
(3) 3-Dehydroquinate => 3-Dehydroshikimate. 3-Dehydroquinate <=> 3-Dehydroshikimate + H2O (R03084, EC 4.2.1.10). Catalysed by 3-dehydroquinate dehydratase I: aroD (BP951000_1373).
(4) 3-Dehydroshikimate => Shikimate. Reaction R02413. No gene is listed for this step.
(5) Shikimate => Shikimate 3-phosphate. ATP + Shikimate <=> ADP + Shikimate 3-phosphate (R02412, EC 2.7.1.71). Catalysed by shikimate kinase: aroK (BP951000_1072).
(6) Shikimate 3-phosphate => 5-O-(1-Carboxyvinyl)-3-phosphoshikimate. Phosphoenolpyruvate + Shikimate 3-phosphate <=> Orthophosphate + 5-O-(1-Carboxyvinyl)-3-phosphoshikimate (R03460, EC 2.5.1.19). Catalysed by 3-phosphoshikimate 1-carboxyvinyltransferase: aroA (BP951000_2220).
(7) 5-O-(1-Carboxyvinyl)-3-phosphoshikimate => Chorismate. 5-O-(1-Carboxyvinyl)-3-phosphoshikimate <=> Chorismate + Orthophosphate (R01714, EC 4.2.3.5). Catalysed by chorismate synthase: aroC (BP951000_1780).

## Tyrosine biosynthesis, chorismate => HPP => tyrosine (module M00025, partly present)
(1) Chorismate <=> Prephenate (R01715, EC 5.4.99.5). Catalysed by chorismate mutase / prephenate dehydratase: pheA (BP951000_1073).
(2) Prephenate => 3-(4-Hydroxyphenyl)pyruvate. Prephenate + NAD+ <=> 3-(4-Hydroxyphenyl)pyruvate + CO2 + NADH + H+ (R01728, EC 1.3.1.12). Catalysed by prephenate dehydrogenase: tyrC (BP951000_1985).
(3) 3-(4-Hydroxyphenyl)pyruvate => L-Tyrosine. L-Tyrosine + 2-Oxoglutarate <=> 3-(4-Hydroxyphenyl)pyruvate + L-Glutamate (R00734, EC 2.6.1.1, 2.6.1.9). Catalysed by aspartate aminotransferase: aspC (BP951000_0265); histidinol-phosphate aminotransferase: hisC (BP951000_0573).

## Isoleucine biosynthesis, pyruvate => 2-oxobutanoate (module M00535, partly present)
(1) Pyruvate => (R)-2-Methylmalate. Reaction R07399. No gene is listed for this step.
(2) (R)-2-Methylmalate => 2-Methylmaleate. (R)-2-Methylmalate <=> 2-Methylmaleate + H2O (R03896, EC 4.2.1.35). Catalysed by 3-isopropylmalate/(R)-2-methylmalate dehydratase large subunit: leuC (BP951000_0186); 3-isopropylmalate/(R)-2-methylmalate dehydratase small subunit: leuD (BP951000_0185).
(3) 2-Methylmaleate => D-erythro-3-Methylmalate. 2-Methylmaleate + H2O <=> D-erythro-3-Methylmalate (R03898, EC 4.2.1.35). Catalysed by 3-isopropylmalate/(R)-2-methylmalate dehydratase large subunit: leuC; 3-isopropylmalate/(R)-2-methylmalate dehydratase small subunit: leuD.
(4) D-erythro-3-Methylmalate => 2-Oxobutanoate. 2-Oxobutanoate + CO2 + NADH + H+ <=> D-erythro-3-Methylmalate + NAD+ (R00994, EC 1.1.1.85). Catalysed by 3-isopropylmalate dehydrogenase: leuB (BP951000_0184).

## Serine biosynthesis, glycerate-3P => serine (module M00020, partly present)
(1) 3-Phospho-D-glycerate <=> 3-Phosphonooxypyruvate. 3-Phospho-D-glycerate + NAD+ <=> 3-Phosphonooxypyruvate + NADH + H+ (R01513, EC 1.1.1.95). Catalysed by D-3-phosphoglycerate dehydrogenase / 2-oxoglutarate reductase: serA (BP951000_0366).
(2) 3-Phosphonooxypyruvate <=> O-Phospho-L-serine. Reaction R04173. No gene is listed for this step.
(3) O-Phospho-L-serine => L-Serine. O-Phospho-L-serine + H2O <=> L-Serine + Orthophosphate (R00582, EC 3.1.3.3). Catalysed by phosphoserine phosphatase: serB (BP951000_0367).

## Formaldehyde assimilation, ribulose monophosphate pathway (module M00345, partly present)
(1) D-Ribulose 5-phosphate + Formaldehyde <=> D-arabino-Hex-3-ulose 6-phosphate. Reaction R05338. No gene is listed for this step.
(2) D-arabino-Hex-3-ulose 6-phosphate <=> D-Fructose 6-phosphate. Reaction R05339. No gene is listed for this step.
(3) D-Fructose 6-phosphate <=> D-Fructose 1,6-bisphosphate. ATP + D-Fructose 6-phosphate <=> ADP + D-Fructose 1,6-bisphosphate (R00756, EC 2.7.1.11). Catalysed by 6-phosphofructokinase 1: pfkA (BP951000_0897).
(4) D-Fructose 1,6-bisphosphate <=> D-Glyceraldehyde 3-phosphate. D-Fructose 1,6-bisphosphate <=> Glycerone phosphate + D-Glyceraldehyde 3-phosphate (R01068, EC 4.1.2.13). Catalysed by fructose-bisphosphate aldolase, class II: BP951000_1611.

## Further reactions
  N-Succinyl-2-L-amino-6-oxoheptanedioate => N-Succinyl-LL-2,6-diaminoheptanedioate. N-Succinyl-LL-2,6-diaminoheptanedioate + 2-Oxoglutarate <=> N-Succinyl-2-L-amino-6-oxoheptanedioate + L-Glutamate (R04475, EC 2.6.1.17). Catalysed by acetylornithine/N-succinyldiaminopimelate aminotransferase: argD.
  N-Acetylornithine + Carbamoyl phosphate => N-Acetyl-L-citrulline. Carbamoyl phosphate + N-Acetylornithine <=> Orthophosphate + N-Acetyl-L-citrulline (R07245, EC 2.1.3.9). Catalysed by N-acetylornithine carbamoyltransferase: argF (BP951000_0722).
  L-Methionine => S-Adenosyl-L-methionine. Orthophosphate + Diphosphate + S-Adenosyl-L-methionine <=> ATP + L-Methionine + H2O (R00177, EC 2.5.1.6). Catalysed by S-adenosylmethionine synthetase: metK (BP951000_2097).
  S-Adenosyl-L-homocysteine => S-Ribosyl-L-homocysteine. S-Adenosyl-L-homocysteine + H2O <=> S-Ribosyl-L-homocysteine + Adenine (R00194, EC 3.2.2.9). Catalysed by adenosylhomocysteine nucleosidase: BP951000_2095, mtnN (BP951000_2186), BP951000_2188.
  Indoleglycerol phosphate => L-Tryptophan. L-Serine + Indoleglycerol phosphate <=> L-Tryptophan + D-Glyceraldehyde 3-phosphate + H2O (R02722, EC 4.2.1.20). Catalysed by tryptophan synthase beta chain: trpB (BP951000_2325).
  L-Arginine => L-Ornithine + Urea. L-Arginine + H2O <=> L-Ornithine + Urea (R00551, EC 3.5.3.1). Catalysed by arginase: rocF (BP951000_0803).
  Prephenate => Phenylpyruvate. Prephenate <=> Phenylpyruvate + H2O + CO2 (R01373, EC 4.2.1.51). Catalysed by chorismate mutase / prephenate dehydratase: pheA.
  Phenylpyruvate => L-Phenylalanine. L-Phenylalanine + 2-Oxoglutarate <=> Phenylpyruvate + L-Glutamate (R00694, EC 2.6.1.1, 2.6.1.9). Catalysed by aspartate aminotransferase: aspC; histidinol-phosphate aminotransferase: hisC.
  L-Arogenate => L-Phenylalanine. L-Arogenate <=> L-Phenylalanine + H2O + CO2 (R00691, EC 4.2.1.51). Catalysed by chorismate mutase / prephenate dehydratase: pheA.
  D-Ribose 5-phosphate => 5-Phospho-alpha-D-ribose 1-diphosphate. ATP + D-Ribose 5-phosphate <=> AMP + 5-Phospho-alpha-D-ribose 1-diphosphate (R01049, EC 2.7.6.1). Catalysed by ribose-phosphate pyrophosphokinase: prsA (BP951000_1920).
  N-(5'-Phospho-D-1'-ribulosylformimino)-5-amino-1-(5''-phospho-D-ribosyl)-4-imidazolecarboxamide => D-erythro-1-(Imidazol-4-yl)glycerol 3-phosphate. N-(5'-Phospho-D-1'-ribulosylformimino)-5-amino-1-(5''-phospho-D-ribosyl)-4-imidazolecarboxamide + L-Glutamine <=> D-erythro-1-(Imidazol-4-yl)glycerol 3-phosphate + 1-(5'-Phosphoribosyl)-5-amino-4-imidazolecarboxamide + L-Glutamate (R04558, EC 4.3.2.10). Catalysed by imidazole glycerol-phosphate synthase subunit HisF: BP951000_1876.
  3-(Imidazol-4-yl)-2-oxopropyl phosphate => L-Histidinol phosphate. L-Histidinol phosphate + 2-Oxoglutarate <=> 3-(Imidazol-4-yl)-2-oxopropyl phosphate + L-Glutamate (R03243, EC 2.6.1.9). Catalysed by histidinol-phosphate aminotransferase: hisC.
  L-Histidinol phosphate => L-Histidinol. L-Histidinol phosphate + H2O <=> L-Histidinol + Orthophosphate (R03013, EC 3.1.3.15). Catalysed by histidinol-phosphatase (PHP family): BP951000_0752, BP951000_0892.
  Pyruvate => Oxaloacetate. ATP + Pyruvate + HCO3- <=> ADP + Orthophosphate + Oxaloacetate (R00344, EC 6.4.1.1). Catalysed by pyruvate carboxylase subunit B: BP951000_0044.
  3-Methyl-2-oxobutanoic acid => alpha-Isopropylmalate. alpha-Isopropylmalate + CoA <=> Acetyl-CoA + 3-Methyl-2-oxobutanoic acid + H2O (R01213, EC 2.3.3.13). Catalysed by 2-isopropylmalate synthase: leuA (BP951000_0187).
  alpha-Isopropylmalate => (2R,3S)-3-Isopropylmalate. (2R,3S)-3-Isopropylmalate <=> alpha-Isopropylmalate (R10170, EC 4.2.1.33). Catalysed by 3-isopropylmalate/(R)-2-methylmalate dehydratase large subunit: leuC; 3-isopropylmalate/(R)-2-methylmalate dehydratase small subunit: leuD.
  (2R,3S)-3-Isopropylmalate => 4-Methyl-2-oxopentanoate. (2R,3S)-3-Isopropylmalate + NAD+ <=> 4-Methyl-2-oxopentanoate + CO2 + NADH + H+ (R10052, EC 1.1.1.85). Catalysed by 3-isopropylmalate dehydrogenase: leuB.
  L-Aspartate <=> Oxaloacetate. L-Aspartate + 2-Oxoglutarate <=> Oxaloacetate + L-Glutamate (R00355, EC 2.6.1.1). Catalysed by aspartate aminotransferase: aspC.
  L-Glutamate => L-Glutamine. ATP + L-Glutamate + Ammonia <=> ADP + Orthophosphate + L-Glutamine (R00253, EC 6.3.1.2). Catalysed by glutamine synthetase: glnS (BP951000_0088).
  L-Glutamine => L-Glutamate. 2 L-Glutamate + NADP+ <=> L-Glutamine + 2-Oxoglutarate + NADPH + H+ (R00114, EC 1.4.1.13). Catalysed by glutamate synthase (NADPH) small chain: BP951000_0445.
  L-Threonine <=> Glycine. L-Threonine <=> Glycine + Acetaldehyde (R00751, EC 4.1.2.48). Catalysed by threonine aldolase: BP951000_1568.
  Glycine <=> L-Serine. 5,10-Methylenetetrahydrofolate + Glycine + H2O <=> Tetrahydrofolate + L-Serine (R00945, EC 2.1.2.1). Catalysed by glycine hydroxymethyltransferase: glyA (BP951000_1528).
  L-Serine => Pyruvate. L-Serine <=> Pyruvate + Ammonia (R00220, EC 4.3.1.17). Catalysed by L-serine dehydratase: sdaB (BP951000_0452), sdaA (BP951000_0453).
  (S)-1-Pyrroline-5-carboxylate => L-Proline. L-Proline + NAD+ <=> (S)-1-Pyrroline-5-carboxylate + NADH + H+ (R01248, EC 1.5.1.2). Catalysed by pyrroline-5-carboxylate reductase: proC.
  O-Phospho-L-serine => L-Cysteine. O-Phospho-L-serine + Hydrogen sulfide <=> L-Cysteine + Orthophosphate (R07274, EC 2.5.1.47). Catalysed by cysteine synthase: cysK.

## Modules complete in this genome
  Cysteine biosynthesis, serine => cysteine (M00021)
  Ornithine biosynthesis, glutamate => ornithine (M00028)
  Citrate cycle, first carbon oxidation, oxaloacetate => 2-oxoglutarate (M00010)
  Glycolysis, core module involving three-carbon compounds (M00002)
  PRPP biosynthesis, ribose-5P => PRPP (M00005)
  Pentose phosphate pathway, non-oxidative phase, fructose-6P => ribose-5P (M00007)
  Proline biosynthesis, glutamate => proline (M00015)
  Threonine biosynthesis, aspartate => homoserine => threonine (M00018)
  Leucine biosynthesis, 2-oxoisovalerate => 2-oxoisocaproate (M00432)
